D-galactonate degradation in Antarctobacter heliothermus
Subsystem of Antarctobacter_heliothermus (AuReMe/HoloInteract), a genome-scale metabolic model of Antarctobacter heliothermus. It holds 3 reactions and 3 genes.
The model file names no subsystems; reactions are grouped by the subsystem or pathway that their identifiers have in BiGG, VMH, KEGG or MetaCyc, so a group may be only a fragment of its pathway.

- D-galactonate <=> H2O + 2-dehydro-3-deoxy-D-galactonate in the cytosol. D-Galactonate hydro-lyase, encoded by BSI__Pflu_U_BE1__k141_182074_4.
- 2-dehydro-3-deoxy-D-galactonate + ATP <=> H+ + 2-dehydro-3-deoxy-D-galactonate 6-phosphate + ADP in the cytosol. ATP:2-dehydro-3-deoxy-galactonokinase, encoded by BSI__Pflu_U_BE1__k141_30534_2.
- 2-dehydro-3-deoxy-D-galactonate 6-phosphate <=> D-glyceraldehyde 3-phosphate + pyruvate in the cytosol. 2-Dehydro-3-deoxy-D-galactonate-6-phosphate, encoded by BSI__Pflu_U_BE1__k141_30534_3.

Genes: BSI__Pflu_U_BE1__k141_30534_3, BSI__Pflu_U_BE1__k141_182074_4, BSI__Pflu_U_BE1__k141_30534_2